Pyruvate metabolism in Streptococcus pyogenes Alab49
Subsystem of 487215.4 (emmamglass/Bacterial_Pathogens_GENRE_Database), a genome-scale metabolic model of Streptococcus pyogenes Alab49. It holds 9 reactions and 19 genes.
The model file names no subsystems; reactions are grouped by the subsystem or pathway that their identifiers have in BiGG, VMH, KEGG or MetaCyc, so a group may be only a fragment of its pathway.
Gene identifiers with a prefix, such as phx:KGNDJEFE_00345, appear to be sequence matches in KEGG and can belong to other species.

1. Glyoxalase Ii, EC 3.1.2.6
   (R)-S-Lactoylglutathione + H2O ⇌ GSH + D-Lactate + H+  (cytosol)
   Genes: phx:KGNDJEFE_00345 or sedi:EBB79_16295 or ccb:Clocel_2069 or stz:SPYALAB49_000565 or vpn:A21D_03240

2. (R)-S-Lactoylglutathione methylglyoxal-lyase (isomerizing), EC 4.4.1.5
   (R)-S-Lactoylglutathione ⇌ 2-Oxopropanal + GSH  (cytosol)
   Genes: aua:M673_00865 or spy:SPy_0511

3. Acylphosphatase, EC 3.6.1.7
   H2O + Acetylphosphate → Phosphate + Acetate + H+  (cytosol)
   Genes: stz:SPYALAB49_000327

4. 'malic' enzyme, EC 1.1.1.38, 1.1.1.39
   L-Malate + NAD ⇌ NADH + CO2 + Pyruvate  (cytosol)
   Genes: stz:SPYALAB49_000831

5. Pyruvate Formate Lyase, EC 2.3.1.54
   CoA + Pyruvate ⇌ Acetyl-CoA + Formate  (cytosol)
   Genes: spy:SPy_1849 or stz:SPYALAB49_001725

6. Ppdk, EC 2.7.9.1
   ATP + Phosphate + Pyruvate → PPi + AMP + Phosphoenolpyruvate + 2 H+  (cytosol)
   Genes: sda:GGS_1655

7. NTP:pyruvate O2-phosphotransferase, EC 2.7.1.40
   NTP + Pyruvate ⇌ NDP + Phosphoenolpyruvate + H+  (cytosol)
   Genes: spy:SPy_1282

8. Phosphoenolpyruvate Carboxylase, EC 4.1.1.31
   H2O + CO2 + Phosphoenolpyruvate ⇌ Phosphate + Oxaloacetate + H+  (cytosol)
   Genes: spb:M28_Spy0484

9. Oxaloacetate Carboxy-Lyase (Pyruvate-Forming), EC 1.1.1.38, 1.1.1.40, 4.1.1.112
   Oxaloacetate + H+ → CO2 + Pyruvate  (cytosol)
   Genes: spb:M28_Spy0882 or aio:EXH44_03520 or mej:Q7A_2131 or spg:SpyM3_0822 or stz:SPYALAB49_000886

Genes: spb:M28_Spy0882, aio:EXH44_03520, mej:Q7A_2131, spg:SpyM3_0822, stz:SPYALAB49_000886, phx:KGNDJEFE_00345, sedi:EBB79_16295, ccb:Clocel_2069, stz:SPYALAB49_000565, vpn:A21D_03240, spy:SPy_1849, stz:SPYALAB49_001725, stz:SPYALAB49_000327, sda:GGS_1655, aua:M673_00865, spy:SPy_0511, spy:SPy_1282, spb:M28_Spy0484, stz:SPYALAB49_000831